Pathway: Glyoxylate and dicarboxylate metabolism - Bartonella henselae BM1374165
KEGG pathway bhs00630
Organism: Bartonella henselae BM1374165 (Prokaryotes > Bacteria > Alphaproteobacteria > Bartonella)
Projected from a reference pathway through KEGG orthologs, so not all of it need apply to this organism.
Class: Metabolism > Carbohydrate metabolism

Glyoxylate cycle (module M00012, partly present)
(1) Acetyl-CoA + Oxaloacetate <=> Citrate. Citrate + CoA <=> Acetyl-CoA + H2O + Oxaloacetate (R00351, EC 2.3.3.1). Catalysed by citrate synthase: gltA (BM1374165_00626).
(2) Citrate <=> cis-Aconitate. Citrate <=> cis-Aconitate + H2O (R01325, EC 4.2.1.3). Catalysed by aconitate hydratase A / 2-methylisocitrate dehydratase: acnA (BM1374165_00118).
(3) cis-Aconitate <=> Isocitrate. Isocitrate <=> cis-Aconitate + H2O (R01900, EC 4.2.1.3). Catalysed by aconitate hydratase A / 2-methylisocitrate dehydratase: acnA.
(4) Isocitrate => Glyoxylate. Reaction R00479. No gene is listed for this step.
(5) Acetyl-CoA + Glyoxylate => (S)-Malate. Reaction R00472 or R00473 then R10612. No gene is listed for this step.
(6) (S)-Malate <=> Oxaloacetate. (S)-Malate + NAD+ <=> Oxaloacetate + NADH + H+ (R00342, EC 1.1.1.37). Catalysed by malate dehydrogenase: mdh (BM1374165_01712).

Further reactions
  Glycine => L-Serine. 5,10-Methylenetetrahydrofolate + Glycine + H2O <=> Tetrahydrofolate + L-Serine (R00945, EC 2.1.2.1). Catalysed by glycine hydroxymethyltransferase: glyA_1 (BM1374165_00722), glyA_2 (BM1374165_00823).
  Glycine => Ammonia. Glycine + Tetrahydrofolate + NAD+ <=> 5,10-Methylenetetrahydrofolate + Ammonia + CO2 + NADH + H+ (R01221, EC 1.4.1.27). Catalysed by glycine cleavage system P protein (glycine dehydrogenase): gcvP (BM1374165_01329); dihydrolipoyl dehydrogenase: pdhD1 (BM1374165_00564), pdhD2 (BM1374165_01707); glycine cleavage system T protein (aminomethyltransferase): gcvT (BM1374165_01331); glycine cleavage system H protein: gcvH (BM1374165_01330).
  L-Glutamate => L-Glutamine. ATP + L-Glutamate + Ammonia <=> ADP + Orthophosphate + L-Glutamine (R00253, EC 6.3.1.2). Catalysed by glutamine synthetase: glnA1 (BM1374165_00367), glnA2 (BM1374165_01063).
  Acetate => Acetyl-CoA. ATP + Acetate + CoA <=> AMP + Diphosphate + Acetyl-CoA (R00235, EC 6.2.1.1). Catalysed by acetyl-CoA synthetase: acs (BM1374165_01598).
  4-Hydroxy-2-oxoglutarate <=> Pyruvate + Glyoxylate (R00470, EC 4.1.3.42). Catalysed by 2-dehydro-3-deoxyphosphogluconate aldolase / (4S)-4-hydroxy-2-oxoglutarate aldolase: eda (BM1374165_01319).

Modules complete in this genome
  Glycine cleavage system (M00621)
